One subsystem of irreversible_cochliobolus_maize_leaf_community (niazchebuet/mazie_CH), a genome-scale metabolic model of an organism or community that the file does not name: 34 reactions and 9 genes.
The model file names no subsystems; reactions are grouped by the subsystem or pathway that their identifiers have in BiGG, VMH, KEGG or MetaCyc, so a group may be only a fragment of its pathway.

reaction | equation | compartment | EC | gene rule | PMID
phosphoenolpyruvate D-arabinose-5-phosphate C-(1-carboxyvinyl)transferase (phosphate-hydrolysing, 2-carboxy-2-oxoethyl-forming)|2-dehydro-3-deoxy-D-octonate-8-phosphate D-arabinose-5-phosphate-lyase (pyruvate-phosphorylating) | Arabinose-5P + H2O + Phospho-Enol-Pyruvate → 3-Deoxy-D-Manno-Octulosonate 8-Phosphate + Orthophosphate | compartment p | - | GRMZM2G168510 | -
3-Deoxy-D-manno-octulosonate-8-phosphate 8-phosphohydrolase | H2O + 3-Deoxy-D-Manno-Octulosonate 8-Phosphate → 3-Deoxy-D-Manno-Octulosonate + Orthophosphate | compartment p | - | - | -
CTP 3-deoxy-D-manno-octulosonate cytidylyltransferase | CTP + 3-Deoxy-D-Manno-Octulosonate → CMP-3-Deoxy-D-Manno-Octulosonate + Diphosphate | compartment p | - | GRMZM2G119256 | -
phosphoenolpyruvate D-arabinose-5-phosphate C-(1-carboxyvinyl)transferase (phosphate-hydrolysing, 2-carboxy-2-oxoethyl-forming)|2-dehydro-3-deoxy-D-octonate-8-phosphate D-arabinose-5-phosphate-lyase (pyruvate-phosphorylating) | Arabinose-5P + H2O + Phospho-Enol-Pyruvate → 3-Deoxy-D-Manno-Octulosonate 8-Phosphate + Orthophosphate | q | - | GRMZM2G168510 | -
3-Deoxy-D-manno-octulosonate-8-phosphate 8-phosphohydrolase | H2O + 3-Deoxy-D-Manno-Octulosonate 8-Phosphate → 3-Deoxy-D-Manno-Octulosonate + Orthophosphate | q | - | - | -
CTP 3-deoxy-D-manno-octulosonate cytidylyltransferase | CTP + 3-Deoxy-D-Manno-Octulosonate → CMP-3-Deoxy-D-Manno-Octulosonate + Diphosphate | q | - | GRMZM2G119256 | -
(R)-3-Hydroxytetradecanoly-[acyl-carrier-protein] UDP-N-acetyl-glucosamine 3-O-(3-hydroxytetradecanoyl)transferase (fwd) | (3R)-3-Hydroxytetradecanoyl-[Acyl-Carrier Protein] + UDP-N-Acetyl-Alpha-D-Glucosamine → UDP-3-O-(3-Hydroxytetradecanoyl)-N-Acetylglucosamine + Acp | cytosol | - | GRMZM2G169548 | -
(R)-3-Hydroxytetradecanoly-[acyl-carrier-protein] UDP-N-acetyl-glucosamine 3-O-(3-hydroxytetradecanoyl)transferase (rev) | UDP-3-O-(3-Hydroxytetradecanoyl)-N-Acetylglucosamine + Acp → (3R)-3-Hydroxytetradecanoyl-[Acyl-Carrier Protein] + UDP-N-Acetyl-Alpha-D-Glucosamine | cytosol | - | GRMZM2G169548 | -
(R)-3-Hydroxytetradecanoly-[acyl-carrier-protein] UDP-N-acetyl-glucosamine 3-O-(3-hydroxytetradecanoyl)transferase (fwd) | (3R)-3-Hydroxytetradecanoyl-[Acyl-Carrier Protein] + UDP-N-Acetyl-Alpha-D-Glucosamine → UDP-3-O-(3-Hydroxytetradecanoyl)-N-Acetylglucosamine + Acp | d | - | GRMZM2G169548 | -
(R)-3-Hydroxytetradecanoly-[acyl-carrier-protein] UDP-N-acetyl-glucosamine 3-O-(3-hydroxytetradecanoyl)transferase (rev) | UDP-3-O-(3-Hydroxytetradecanoyl)-N-Acetylglucosamine + Acp → (3R)-3-Hydroxytetradecanoyl-[Acyl-Carrier Protein] + UDP-N-Acetyl-Alpha-D-Glucosamine | d | - | GRMZM2G169548 | -
UDP-2,3-bis(3-hydroxytetradecanoyl)glucosamine 2,3-bis-(3-hydroxytetradecanoyl)-alpha-D-glucosaminyl-1-phosphate 2,3-bis(3-hydroxytetradecanoyl)-glucosaminyltransferase (fwd) | Bisohmyr-Glucosaminyl-1P + Oh-Myristoyl → Bisohmyr-Glc + UDP | mitochondrion | - | GRMZM2G176699 | -
UDP-2,3-bis(3-hydroxytetradecanoyl)glucosamine 2,3-bis-(3-hydroxytetradecanoyl)-alpha-D-glucosaminyl-1-phosphate 2,3-bis(3-hydroxytetradecanoyl)-glucosaminyltransferase (rev) | Bisohmyr-Glc + UDP → Bisohmyr-Glucosaminyl-1P + Oh-Myristoyl | mitochondrion | - | GRMZM2G176699 | -
UDP-2,3-bis(3-hydroxytetradecanoyl)glucosamine 2,3-bis-(3-hydroxytetradecanoyl)-alpha-D-glucosaminyl-1-phosphate 2,3-bis(3-hydroxytetradecanoyl)-glucosaminyltransferase (fwd) | Bisohmyr-Glucosaminyl-1P + Oh-Myristoyl → Bisohmyr-Glc + UDP | compartment p | - | GRMZM2G176699 | -
UDP-2,3-bis(3-hydroxytetradecanoyl)glucosamine 2,3-bis-(3-hydroxytetradecanoyl)-alpha-D-glucosaminyl-1-phosphate 2,3-bis(3-hydroxytetradecanoyl)-glucosaminyltransferase (rev) | Bisohmyr-Glc + UDP → Bisohmyr-Glucosaminyl-1P + Oh-Myristoyl | compartment p | - | GRMZM2G176699 | -
UDP-2,3-bis(3-hydroxytetradecanoyl)glucosamine 2,3-bis-(3-hydroxytetradecanoyl)-alpha-D-glucosaminyl-1-phosphate 2,3-bis(3-hydroxytetradecanoyl)-glucosaminyltransferase (fwd) | Bisohmyr-Glucosaminyl-1P + Oh-Myristoyl → Bisohmyr-Glc + UDP | compartment x | - | GRMZM2G176699 | -
UDP-2,3-bis(3-hydroxytetradecanoyl)glucosamine 2,3-bis-(3-hydroxytetradecanoyl)-alpha-D-glucosaminyl-1-phosphate 2,3-bis(3-hydroxytetradecanoyl)-glucosaminyltransferase (rev) | Bisohmyr-Glc + UDP → Bisohmyr-Glucosaminyl-1P + Oh-Myristoyl | compartment x | - | GRMZM2G176699 | -
UDP-2,3-bis(3-hydroxytetradecanoyl)glucosamine 2,3-bis-(3-hydroxytetradecanoyl)-alpha-D-glucosaminyl-1-phosphate 2,3-bis(3-hydroxytetradecanoyl)-glucosaminyltransferase (fwd) | Bisohmyr-Glucosaminyl-1P + Oh-Myristoyl → Bisohmyr-Glc + UDP | nucleus | - | GRMZM2G176699 | -
UDP-2,3-bis(3-hydroxytetradecanoyl)glucosamine 2,3-bis-(3-hydroxytetradecanoyl)-alpha-D-glucosaminyl-1-phosphate 2,3-bis(3-hydroxytetradecanoyl)-glucosaminyltransferase (rev) | Bisohmyr-Glc + UDP → Bisohmyr-Glucosaminyl-1P + Oh-Myristoyl | nucleus | - | GRMZM2G176699 | -
UDP-2,3-bis(3-hydroxytetradecanoyl)glucosamine 2,3-bis-(3-hydroxytetradecanoyl)-alpha-D-glucosaminyl-1-phosphate 2,3-bis(3-hydroxytetradecanoyl)-glucosaminyltransferase (fwd) | Bisohmyr-Glucosaminyl-1P + Oh-Myristoyl → Bisohmyr-Glc + UDP | q | - | GRMZM2G176699 | -
UDP-2,3-bis(3-hydroxytetradecanoyl)glucosamine 2,3-bis-(3-hydroxytetradecanoyl)-alpha-D-glucosaminyl-1-phosphate 2,3-bis(3-hydroxytetradecanoyl)-glucosaminyltransferase (rev) | Bisohmyr-Glc + UDP → Bisohmyr-Glucosaminyl-1P + Oh-Myristoyl | q | - | GRMZM2G176699 | -
ATP 2,3,2',3'-tetrakis(3-hydroxytetradecanoyl)-D-glucosaminyl-beta-D-1,6-glucosaminyl-alpha-phosphate 4-O'-phosphotransferase (fwd) | Bisohmyr-Glc + ATP → 2,3,2'3'-Tetrakis(3-Hydroxytetradecanoyl)-D-Glucosaminyl-1,6-Beta-D-Glucosamine 1,4'-Bisphosphate + ADP | cytosol | - | GRMZM2G017405 | -
ATP 2,3,2',3'-tetrakis(3-hydroxytetradecanoyl)-D-glucosaminyl-beta-D-1,6-glucosaminyl-alpha-phosphate 4-O'-phosphotransferase (rev) | 2,3,2'3'-Tetrakis(3-Hydroxytetradecanoyl)-D-Glucosaminyl-1,6-Beta-D-Glucosamine 1,4'-Bisphosphate + ADP → Bisohmyr-Glc + ATP | cytosol | - | GRMZM2G017405 | -
ATP 2,3,2',3'-tetrakis(3-hydroxytetradecanoyl)-D-glucosaminyl-beta-D-1,6-glucosaminyl-alpha-phosphate 4-O'-phosphotransferase (fwd) | Bisohmyr-Glc + ATP → 2,3,2'3'-Tetrakis(3-Hydroxytetradecanoyl)-D-Glucosaminyl-1,6-Beta-D-Glucosamine 1,4'-Bisphosphate + ADP | d | - | GRMZM2G017405 | -
ATP 2,3,2',3'-tetrakis(3-hydroxytetradecanoyl)-D-glucosaminyl-beta-D-1,6-glucosaminyl-alpha-phosphate 4-O'-phosphotransferase (rev) | 2,3,2'3'-Tetrakis(3-Hydroxytetradecanoyl)-D-Glucosaminyl-1,6-Beta-D-Glucosamine 1,4'-Bisphosphate + ADP → Bisohmyr-Glc + ATP | d | - | GRMZM2G017405 | -
ATP D-glycero-beta-D-manno-heptose 1-phosphate adenylyltransferase (fwd) | D-Glycero-Beta-D-Manno-Heptose 1-Phosphate + ATP → ADP-D-Glycero-Beta-D-Manno-Heptose + Diphosphate | mitochondrion | - | GRMZM2G158901 or GRMZM2G130351 or GRMZM2G158901 or GRMZM2G044317 or GRMZM2G158901 or GRMZM2G367857 or GRMZM2G130351 or GRMZM2G044317 or GRMZM2G130351 or GRMZM2G367857 or GRMZM2G044317 or GRMZM2G367857 | -
ATP D-glycero-beta-D-manno-heptose 1-phosphate adenylyltransferase (rev) | ADP-D-Glycero-Beta-D-Manno-Heptose + Diphosphate → D-Glycero-Beta-D-Manno-Heptose 1-Phosphate + ATP | mitochondrion | - | GRMZM2G158901 or GRMZM2G130351 or GRMZM2G158901 or GRMZM2G044317 or GRMZM2G158901 or GRMZM2G367857 or GRMZM2G130351 or GRMZM2G044317 or GRMZM2G130351 or GRMZM2G367857 or GRMZM2G044317 or GRMZM2G367857 | -
ATP D-glycero-beta-D-manno-heptose 1-phosphate adenylyltransferase (fwd) | D-Glycero-Beta-D-Manno-Heptose 1-Phosphate + ATP → ADP-D-Glycero-Beta-D-Manno-Heptose + Diphosphate | compartment p | - | GRMZM2G158901 or GRMZM2G130351 or GRMZM2G158901 or GRMZM2G044317 or GRMZM2G158901 or GRMZM2G367857 or GRMZM2G130351 or GRMZM2G044317 or GRMZM2G130351 or GRMZM2G367857 or GRMZM2G044317 or GRMZM2G367857 | -
ATP D-glycero-beta-D-manno-heptose 1-phosphate adenylyltransferase (rev) | ADP-D-Glycero-Beta-D-Manno-Heptose + Diphosphate → D-Glycero-Beta-D-Manno-Heptose 1-Phosphate + ATP | compartment p | - | GRMZM2G158901 or GRMZM2G130351 or GRMZM2G158901 or GRMZM2G044317 or GRMZM2G158901 or GRMZM2G367857 or GRMZM2G130351 or GRMZM2G044317 or GRMZM2G130351 or GRMZM2G367857 or GRMZM2G044317 or GRMZM2G367857 | -
ATP D-glycero-beta-D-manno-heptose 1-phosphate adenylyltransferase (fwd) | D-Glycero-Beta-D-Manno-Heptose 1-Phosphate + ATP → ADP-D-Glycero-Beta-D-Manno-Heptose + Diphosphate | compartment x | - | GRMZM2G158901 or GRMZM2G130351 or GRMZM2G158901 or GRMZM2G044317 or GRMZM2G158901 or GRMZM2G367857 or GRMZM2G130351 or GRMZM2G044317 or GRMZM2G130351 or GRMZM2G367857 or GRMZM2G044317 or GRMZM2G367857 | -
ATP D-glycero-beta-D-manno-heptose 1-phosphate adenylyltransferase (rev) | ADP-D-Glycero-Beta-D-Manno-Heptose + Diphosphate → D-Glycero-Beta-D-Manno-Heptose 1-Phosphate + ATP | compartment x | - | GRMZM2G158901 or GRMZM2G130351 or GRMZM2G158901 or GRMZM2G044317 or GRMZM2G158901 or GRMZM2G367857 or GRMZM2G130351 or GRMZM2G044317 or GRMZM2G130351 or GRMZM2G367857 or GRMZM2G044317 or GRMZM2G367857 | -
ATP D-glycero-beta-D-manno-heptose 1-phosphate adenylyltransferase (fwd) | D-Glycero-Beta-D-Manno-Heptose 1-Phosphate + ATP → ADP-D-Glycero-Beta-D-Manno-Heptose + Diphosphate | nucleus | - | GRMZM2G158901 or GRMZM2G130351 or GRMZM2G158901 or GRMZM2G044317 or GRMZM2G158901 or GRMZM2G367857 or GRMZM2G130351 or GRMZM2G044317 or GRMZM2G130351 or GRMZM2G367857 or GRMZM2G044317 or GRMZM2G367857 | -
ATP D-glycero-beta-D-manno-heptose 1-phosphate adenylyltransferase (rev) | ADP-D-Glycero-Beta-D-Manno-Heptose + Diphosphate → D-Glycero-Beta-D-Manno-Heptose 1-Phosphate + ATP | nucleus | - | GRMZM2G158901 or GRMZM2G130351 or GRMZM2G158901 or GRMZM2G044317 or GRMZM2G158901 or GRMZM2G367857 or GRMZM2G130351 or GRMZM2G044317 or GRMZM2G130351 or GRMZM2G367857 or GRMZM2G044317 or GRMZM2G367857 | -
ATP D-glycero-beta-D-manno-heptose 1-phosphate adenylyltransferase (fwd) | D-Glycero-Beta-D-Manno-Heptose 1-Phosphate + ATP → ADP-D-Glycero-Beta-D-Manno-Heptose + Diphosphate | q | - | GRMZM2G158901 or GRMZM2G130351 or GRMZM2G158901 or GRMZM2G044317 or GRMZM2G158901 or GRMZM2G367857 or GRMZM2G130351 or GRMZM2G044317 or GRMZM2G130351 or GRMZM2G367857 or GRMZM2G044317 or GRMZM2G367857 | -
ATP D-glycero-beta-D-manno-heptose 1-phosphate adenylyltransferase (rev) | ADP-D-Glycero-Beta-D-Manno-Heptose + Diphosphate → D-Glycero-Beta-D-Manno-Heptose 1-Phosphate + ATP | q | - | GRMZM2G158901 or GRMZM2G130351 or GRMZM2G158901 or GRMZM2G044317 or GRMZM2G158901 or GRMZM2G367857 or GRMZM2G130351 or GRMZM2G044317 or GRMZM2G130351 or GRMZM2G367857 or GRMZM2G044317 or GRMZM2G367857 | -

Genes: GRMZM2G168510, GRMZM2G119256, GRMZM2G169548, GRMZM2G176699, GRMZM2G017405, GRMZM2G158901, GRMZM2G130351, GRMZM2G044317, GRMZM2G367857

Subsystem: Lipopolysaccharide biosynthesis